Path2Models BMID000000141702: Galactose metabolism
Organism: Neisseria gonorrhoeae (strain ATCC 700825 / FA 1090)
6 reactions and 8 genes.
The model assigns no subsystems; reactions are grouped by the KEGG pathway of their KEGG reaction, so a group may be only a fragment of its pathway. Arrows are two-way because the pipeline did not curate directions.

1. alpha-D-Glucose 1-phosphate 1,6-phosphomutase (MNXR34277_i), EC 5.4.2.10, 5.4.2.2, 5.4.2.5, 5.4.2.6, 5.4.2.8
   alpha-D-glucose 6-phosphate(2-) <=> alpha-D-glucose 1-phosphate(2-)  (intracellular)
   Genes: NGO0375 or MetaCyc_GI2G_354_MONOMER or MetaCyc_GI2G_1255_MONOMER

2. UTP:alpha-D-glucose-1-phosphate uridylyltransferase (MNXR37123_i), EC 2.7.7.9
   H(+) + diphosphate(3-) + UDP-D-glucose(2-) <=> H(+) + UTP (3-) + alpha-D-glucose 1-phosphate(2-)  (intracellular)
   Genes: NGO0220 or MetaCyc_GI2G_203_MONOMER

3. ATP:alpha-D-glucose 6-phosphotransferase (MNXR14890_i), EC 2.7.1.1, 2.7.1.2
   H(+) + alpha-D-glucose 6-phosphate(2-) + ADP <=> ATP + alpha-D-glucose  (intracellular)
   Genes: NGO0717

4. alpha-D-Glucose 6-phosphate phosphohydrolase (MNXR14892_i), EC 3.1.3.9
   H2O + alpha-D-glucose 6-phosphate(2-) <=> phosphate + alpha-D-glucose  (intracellular)
   Genes: NGO0717

5. UDP-glucose 4-epimerase (MNXR55998_i), EC 5.1.3.2
   UDP-D-glucose(2-) <=> UDP-alpha-D-galactose  (intracellular)
   Genes: NGO1896 or MetaCyc_GI2G_1796_MONOMER

6. UDP-D-galactopyranose furanomutase (MNXR55999_i), EC 5.4.99.9
   UDP-alpha-D-galactose <=> UDP-alpha-D-galactofuranose  (intracellular)

Genes: NGO0375, MetaCyc_GI2G_354_MONOMER, MetaCyc_GI2G_1255_MONOMER, NGO0717, NGO0220, MetaCyc_GI2G_203_MONOMER, NGO1896, MetaCyc_GI2G_1796_MONOMER